Alanine, aspartate and glutamate metabolism in Bacteroides thetaiotaomicron (metagenomic species pangenome msp_0011)
Subsystem of Gut microbiome atlas model msp_0011, a genome-scale metabolic model of Bacteroides thetaiotaomicron (metagenomic species pangenome msp_0011). It holds 22 reactions.
The model file names no subsystems; reactions are grouped by the subsystem or pathway that their identifiers have in BiGG, VMH, KEGG or MetaCyc, so a group may be only a fragment of its pathway.

- H2O + 2-Oxoglutaramate -> NH3 + 2-Oxoglutarate in the cytosol. 2-Oxoglutaramate amidohydrolase (EC 3.5.1.3), no gene assigned.
- NADPH + 2-Oxoglutarate + L-Glutamine + H+ -> NADP + 2 L-Glutamate in the cytosol. L-Glutamate:NADP+ oxidoreductase (transaminating) (EC 1.4.1.13), no gene assigned.
- ATP + NH3 + L-Glutamate -> ADP + Phosphate + L-Glutamine + H+ in the cytosol. L-Glutamate:ammonia ligase (ADP-forming) (EC 6.3.1.2), no gene assigned.
- H2O + L-Glutamine -> NH3 + L-Glutamate in the cytosol. L-Glutamine amidohydrolase (EC 3.5.1.2, 3.5.1.38, 6.3.5.5), no gene assigned.
- L-Glutamate + H+ -> CO2 + GABA in the cytosol. L-Glutamate 1-carboxy-lyase (EC 4.1.1.15, 4.1.1.19), no gene assigned.
- 2-Oxoglutarate + GABA <-> L-Glutamate + 4-Oxobutanoate in the cytosol. 4-Aminobutanoate:2-oxoglutarate aminotransferase (EC 2.6.1.19), no gene assigned.
- 2-Oxoglutarate + L-Aspartate <-> L-Glutamate + Oxaloacetate in the cytosol. L-Aspartate:2-oxoglutarate aminotransferase (EC 2.6.1.1), no gene assigned.
- NADH + L-Glutamate + H+ -> 2 H2O + NAD + 1-Pyrroline-5-carboxylate in the cytosol. L-1-Pyrroline-5-carboxylate:NAD+ oxidoreductase (EC 1.5.1.12), no gene assigned.
- NADPH + L-Glutamate + H+ -> 2 H2O + NADP + 1-Pyrroline-5-carboxylate in the cytosol. L-1-Pyrroline-5-carboxylate:NAD+ oxidoreductase (EC 1.5.1.12), no gene assigned.
- H2O + ATP + L-Aspartate + L-Glutamine -> PPi + AMP + L-Glutamate + L-Asparagine in the cytosol. L-aspartate:L-glutamine amido-ligase (AMP-forming) (EC 6.3.5.4), no gene assigned.
- H2O + L-Asparagine -> NH3 + L-Aspartate in the cytosol. L-Asparagine amidohydrolase (EC 3.5.1.1, 3.5.1.38), no gene assigned.
- H2O + O2 + L-Aspartate -> NH3 + H2O2 + Oxaloacetate in the cytosol. L-Aspartic acid:oxygen oxidoreductase (deaminating) (EC 1.4.3.2, 1.4.3.16), no gene assigned.
- L-Aspartate + H+ -> CO2 + L-Alanine in the cytosol. L-Aspartate 4-carboxy-lyase (EC 4.1.1.12), no gene assigned.
- ATP + NH3 + L-Aspartate -> PPi + AMP + L-Asparagine in the cytosol. L-Aspartate:ammonia ligase (AMP-forming) (EC 6.3.1.1), no gene assigned.
- L-Aspartate -> NH3 + Fumarate in the cytosol. L-Aspartate ammonia-lyase (EC 3.5.1.38, 4.3.1.1), no gene assigned.
- L-Aspartate <-> D-Aspartate in the cytosol. L-Aspartate racemase (EC 5.1.1.13), no gene assigned.
- ATP + L-Aspartate + Citrulline <-> PPi + AMP + L-Argininosuccinate in the cytosol. L-Citrulline:L-aspartate ligase (AMP-forming) (EC 6.3.4.5), no gene assigned.
- L-Argininosuccinate -> L-Arginine + Fumarate in the cytosol. N-(L-Argininosuccinate) arginie-lyase (EC 4.3.2.1), no gene assigned.
- L-Glutamine + D-fructose-6-phosphate -> L-Glutamate + D-Glucosamine phosphate in the cytosol. L-Glutamine:D-fructose-6-phosphate aminotransferase (hexose (EC 2.6.1.16), no gene assigned.
- NADPH + NH3 + 2-Oxoglutarate + H+ -> H2O + NADP + L-Glutamate in the cytosol. L-Glutamate:NADP+ oxidoreductase (deaminating) (EC 1.4.1.3, 1.4.1.4), no gene assigned.
- H2O + 2-Oxosuccinamate -> NH3 + Oxaloacetate in the cytosol. 2-Oxosuccinamate amidohydrolase (EC 3.5.1.3), no gene assigned.
- NADH + NH3 + Pyruvate + H+ -> H2O + NAD + L-Alanine in the cytosol. L-Alanine:NAD+ oxidoreductase (deaminating) (EC 1.4.1.1), no gene assigned.